One subsystem of KBase model GCF_001050115.1, a genome-scale metabolic model of Bacillus smithii: 14 reactions and 14 genes.
The model file names no subsystems; reactions are grouped by the subsystem or pathway that their identifiers have in BiGG, VMH, KEGG or MetaCyc, so a group may be only a fragment of its pathway.

1. N-Acetyl-D-glucosamine-6-phosphate amidohydrolase, EC 3.5.1.25
   H2O + N-Acetyl-D-glucosamine 6-phosphate ⇌ Acetate + D-Glucosamine phosphate  (cytosol)
   Genes: nagA [BSM4216_RS02310]

2. D-glucosamine-6-phosphate aminohydrolase (ketol isomerizing), EC 3.5.99.6
   H2O + D-Glucosamine phosphate → NH3 + D-fructose-6-phosphate  (cytosol)
   Genes: nagB [BSM4216_RS02280]

3. D-Glucosamine 1-phosphate 1,6-phosphomutase, EC 5.4.2.10
   D-Glucosamine1-phosphate ⇌ D-Glucosamine phosphate  (cytosol)
   Genes: glmM [BSM4216_RS00945]

4. UDP-N-acetylmuramate:NADP+ oxidoreductase, EC 1.1.1.158, 1.3.1.98
   NADP + UDP-MurNAc ⇌ NADPH + H+ + UDP-N-acetylglucosamine enolpyruvate  (cytosol)
   Genes: murB [BSM4216_RS13590]

5. Phosphoenolpyruvate:UDP-N-acetyl-D-glucosamine 1-carboxyvinyl-transferase, EC 2.5.1.7
   UDP-N-acetylglucosamine + Phosphoenolpyruvate ⇌ Phosphate + UDP-N-acetylglucosamine enolpyruvate  (cytosol)
   Genes: BSM4216_RS15115 and murA [BSM4216_RS14940]

6. chitobiose N-acetylglucosaminohydrolase, EC 3.2.1.52
   H2O + Chitobiose → 2 N-Acetyl-D-glucosamine  (cytosol)
   Genes: BSM4216_RS14610

7. Acetyl-CoA:D-glucosamine-1-phosphate N-acetyltransferase, EC 2.3.1.157
   Acetyl-CoA + D-Glucosamine1-phosphate → CoA + H+ + N-Acetyl-D-glucosamine1-phosphate  (cytosol)
   Genes: glmU [BSM4216_RS00265]

8. UTP:N-acetyl-alpha-D-glucosamine-1-phosphate uridylyltransferase, EC 2.7.7.23
   UTP + N-Acetyl-D-glucosamine1-phosphate ⇌ PPi + UDP-N-acetylglucosamine  (cytosol)
   Genes: glmU [BSM4216_RS00265]

9. UDP-N-acetyl-D-glucosamine 2-epimerase, EC 3.2.1.183, 5.1.3.14
   H2O + UDP-N-acetylglucosamine → UDP + N-Acetyl-D-mannosamine  (cytosol)
   Genes: wecB [BSM4216_RS15000]

10. phosphoenolpyruvate:N-acetyl-D-mannosamine C-(1-carboxyvinyl)transferase (phosphate-hydrolysing, 2-carboxy-2-oxoethyl-forming), EC 2.5.1.56, 4.1.3.19
   H2O + Phosphoenolpyruvate + N-Acetyl-D-mannosamine → Phosphate + Neu5Ac  (cytosol)
   Genes: pseI [BSM4216_RS13455]

11. CTP:N-acetylneuraminate cytidylyltransferase, EC 2.7.7.43
   CTP + Neu5Ac → PPi + H+ + CMP-N-acetylneuraminate  (cytosol)
   Genes: BSM4216_RS13465

12. UDP-N-acetyl-D-glucosamine 4-epimerase, EC 5.1.3.2, 5.1.3.7
   UDP-N-acetylglucosamine ⇌ UDP-N-acetyl-D-galactosamine  (cytosol)
   Genes: BSM4216_RS03725 and galE [BSM4216_RS02780]

13. UDP-N-acetyl-D-glucosamine 2-epimerase, EC 5.1.3.14
   UDP-N-acetylglucosamine ⇌ UDP-N-acetyl-D-mannosamine  (cytosol)
   Genes: wecB [BSM4216_RS15000]

14. UDP-N-acetyl-D-mannosamine:NAD+ 1-oxidoreductase, EC 1.1.1.-, 1.1.1.336
   H2O + 2 NAD + UDP-N-acetyl-D-mannosamine ⇌ 2 NADH + 3 H+ + UDP-N-acetyl-D-mannosaminouronate  (cytosol)
   Genes: BSM4216_RS14640

Subsystem: Amino sugar and nucleotide sugar metabolism